One subsystem of Model Exported from COBRA Toolbox (hongzhonglu/yeast_GEM_multi_omics_analysis), a genome-scale metabolic model of Saccharomyces cerevisiae S288C: 8 reactions and 4 genes.

- 2 hydrogen peroxide => 2 H2O + oxygen in the cytoplasm. catalase, encoded by CTT1 [YGR088W]. KEGG ID curated (PR #220)
- 2 hydrogen peroxide => 2 H2O + oxygen in the cytoplasm. catalase, encoded by CTA1 [YDR256C].
- ATP + CoA + Oxalate <=> AMP + diphosphate + Oxalyl-CoA in the cytoplasm. oxalate:CoA ligase (AMP-forming), encoded by PCS60 [YBR222C]. added after new annotation (PR #142)
- H2O + 2-phosphoglycolate => phosphate + glycolate in the cytoplasm. 2-phosphoglycolate phosphohydrolase, no gene assigned.
- NAD + glycolate <=> glyoxylate + H+ + NADH in the cytoplasm. Glycolate:NAD+ oxidoreductase, encoded by GOR1 [YNL274C]. added after new annotation (PR #142)
- 3-oxalomalate(3-) <=> glyoxylate + oxaloacetate in the cytoplasm. 3-oxalomalate glyoxylate-lyase (oxaloacetate-forming), no gene assigned.
- CoA + H+ + 2-hydroxyglutarate <=> glyoxylate + H2O + propionyl-CoA in the cytoplasm. seed:rxn00681, no gene assigned. metabolites observed in metabolomics data (PR #156) | model.S(400,3932) curated (PR #222) | model.S(601,3932) curated (PR #222) | model.S(610,3932) curated (PR #222)
- glyoxylate + H2O + propionyl-CoA => CoA + H+ + (2R,3S)-3-methylmalate in the cytoplasm. malate/beta-methylmalate synthase, no gene assigned. metabolites observed in metabolomics data (PR #156)

Genes: CTT1, CTA1, PCS60, GOR1

Subsystem: Glyoxylate and dicarboxylate metabolism